A KEGG organism pathway
Organism: Burkholderia thailandensis E444 (Prokaryotes > Bacteria > Betaproteobacteria > Burkholderia)
The steps and any description are KEGG's general ones. This genome's genes are matched to them by orthology.

Reaction sequence 1
Step 1: L-Aspartate => Iminoaspartate. L-Aspartate + Oxygen <=> Iminoaspartate + Hydrogen peroxide (R00481, EC 1.4.3.16). Catalysed by L-aspartate oxidase: nadB (BTJ_1643). Alternatively: L-Aspartate + NAD+ <=> Iminoaspartate + NADH + H+ (R07410, EC 1.4.1.21). Catalysed by aspartate dehydrogenase: BTJ_3413. Alternatively: L-Aspartate + NADP+ <=> Iminoaspartate + NADPH + H+ (R07407, EC 1.4.1.21). Catalysed by aspartate dehydrogenase: BTJ_3413.
Step 2: Iminoaspartate => Quinolinate. Quinolinate + 2 H2O + Orthophosphate <=> Iminoaspartate + Glycerone phosphate (R04292, EC 2.5.1.72). Catalysed by quinolinate synthase: nadA (BTJ_1645).
Step 3: Quinolinate => Nicotinate D-ribonucleotide. Nicotinate D-ribonucleotide + Diphosphate + CO2 <=> Quinolinate + 5-Phospho-alpha-D-ribose 1-diphosphate (R03348, EC 2.4.2.19). Catalysed by nicotinate-nucleotide pyrophosphorylase (carboxylating): nadC (BTJ_1644).
Step 4: Nicotinate D-ribonucleotide <=> Deamino-NAD+. ATP + Nicotinate D-ribonucleotide <=> Diphosphate + Deamino-NAD+ (R03005, EC 2.7.7.18). Catalysed by nicotinate-nucleotide adenylyltransferase: BTJ_1399.
Step 5: Deamino-NAD+ => NAD+. ATP + Deamino-NAD+ + Ammonia <=> AMP + Diphosphate + NAD+ (R00189, EC 6.3.1.5). Catalysed by NAD+ synthase: nadE (BTJ_5207). Alternatively: ATP + Deamino-NAD+ + L-Glutamine + H2O <=> AMP + Diphosphate + NAD+ + L-Glutamate (R00257, EC 6.3.5.1). Catalysed by NAD+ synthase (glutamine-hydrolysing): nadE (BTJ_5241), nadE (BTJ_1541).

Further reactions
  Succinate semialdehyde => Succinate. Succinate semialdehyde + NAD+ + H2O <=> Succinate + NADH + H+ (R00713, EC 1.2.1.16). Catalysed by succinate-semialdehyde dehydrogenase / glutarate-semialdehyde dehydrogenase: gabD (BTJ_4056).
  Succinate semialdehyde => Succinate. Succinate semialdehyde + NADP+ + H2O <=> Succinate + NADPH + H+ (R00714, EC 1.2.1.16, 1.2.1.79). Catalysed by succinate-semialdehyde dehydrogenase / glutarate-semialdehyde dehydrogenase: gabD.
  Nicotinate D-ribonucleotide <=> Nicotinate. Nicotinate D-ribonucleotide + Diphosphate + ADP + Orthophosphate <=> Nicotinate + 5-Phospho-alpha-D-ribose 1-diphosphate + ATP + H2O + H+ (R01724, EC 6.3.4.21). Catalysed by nicotinate phosphoribosyltransferase: pncB (BTJ_92), BTJ_1840.
  Nicotinamide => Nicotinate. Nicotinamide + H2O <=> Nicotinate + Ammonia (R01268, EC 3.5.1.19). Catalysed by nicotinamidase/pyrazinamidase: BTJ_583.
  Nicotinamide D-ribonucleotide <=> NAD+. ATP + Nicotinamide D-ribonucleotide <=> Diphosphate + NAD+ (R00137, EC 2.7.7.18). Catalysed by nicotinate-nucleotide adenylyltransferase: BTJ_1399.
  NAD+ => NADP+. ATP + NAD+ <=> ADP + NADP+ (R00104, EC 2.7.1.23). Catalysed by NAD+ kinase: BTJ_3063.
  NAD+ <=> NADP+. NADPH + NAD+ + H+ <=> NADP+ + NADH + H+ (R13176, EC 7.1.1.1). Catalysed by proton-translocating NAD(P)+ transhydrogenase subunit alpha: BTJ_3021, BTJ_3022; proton-translocating NAD(P)+ transhydrogenase subunit beta: BTJ_3023.
  Nicotinamide D-ribonucleotide => Nicotinate D-ribonucleotide. Nicotinamide D-ribonucleotide + H2O <=> Nicotinate D-ribonucleotide + Ammonia (R02322, EC 3.5.1.42). Catalysed by nicotinamide-nucleotide amidase: ygaD (BTJ_2950).

This pathway is Nicotinate and nicotinamide metabolism - Burkholderia thailandensis E444.
KEGG pathway btj00760
Class: Metabolism > Metabolism of cofactors and vitamins

Modules complete in this genome
  NAD biosynthesis, aspartate => quinolinate => NAD (M00115)
